One subsystem of AGORA2 Streptococcus sanguinis SK1056, a genome-scale metabolic model of Streptococcus sanguinis SK1056, version 2.01: 3 reactions and 5 genes.

- Water + O-Acylcarnitine <=> R total + L-Carnitine + proton in the cytosol. O-Acylcarnitine acylhydrolase, encoded by HMPREF9393_RS04595.
- acyl carrier protein + Acetyl-CoA <=> Acetyl-ACP + Coenzyme A in the cytosol. Acetyl Coenzyme A Acp Transacylase (EC 2.3.1.38), encoded by HMPREF9393_RS06685 and HMPREF9393_RS06660.
- O2 + Palmitoyl-CoA (n-C16:0CoA) + All-trans-Retinol => Retinyl Palmitate + Coenzyme A + Water in the cytosol. Palmitoyl-CoA:retinol O-acyltransferase, encoded by WP_002921144.1 or HMPREF9393_RS02930.

Genes: HMPREF9393_RS04595, HMPREF9393_RS06685, HMPREF9393_RS06660, WP_002921144.1, HMPREF9393_RS02930

Subsystem: Fatty acid oxidation